A KEGG organism pathway
Organism: atc
Projected from a reference pathway through KEGG orthologs, so not all of it need apply to this organism.
Only part of this genome's gene assignments is listed here.

## Reactions
Acetyl-CoA <=> Acetoacetyl-CoA. 2 Acetyl-CoA <=> CoA + Acetoacetyl-CoA (R00238, EC 2.3.1.9). Catalysed by acetyl-CoA C-acetyltransferase: AGR_C_5022, AGR_L_2713.

The pathway described above: Butanoate metabolism - atc
KEGG pathway atc00650
Class: Metabolism > Carbohydrate metabolism
